One subsystem of 817.86 (emmamglass/PATHGENN), a genome-scale metabolic model of Bacteroides fragilis: 13 reactions and 13 genes.
The model file names no subsystems; reactions are grouped by the subsystem or pathway that their identifiers have in BiGG, VMH, KEGG or MetaCyc, so a group may be only a fragment of its pathway.
Identifiers like bhf:C3V43_02200 are KEGG genes, often of other species, which seem to stand in for this genome's matching genes.

- apo-ACP + CoA <=> Adenosine 3-5-bisphosphate + ACP in the cytosol. CoA:apo-[acyl-carrier-protein] pantetheinephosphotransferase (EC 2.7.8.-, 2.7.8.7), encoded by bhf:C3V43_02200.
- 2 Pyruvate + H+ => ALCTT + CO2 in the cytosol. Acetolactate Synthase (EC 2.2.1.6), encoded by bfr:BF3761 or bfr:BF3762.
- NADPH + H+ + ALCTT <=> NADP + 2,3-Dihydroxy-isovalerate in the cytosol. 2,3-Dihydroxy-3-Methylbutanoate:Nadp+ Oxidoreductase (Isomerizing) (EC 1.1.1.86), encoded by bfs:BF9343_3453.
- 2,3-Dihydroxy-isovalerate => H2O + 3-Methyl-2-oxobutanoate in the cytosol. 2,3-Dihydroxy-3-methylbutanoate hydro-lyase (EC 4.2.1.9), encoded by bfb:VU15_16860.
- H2O + 3-Methyl-2-oxobutanoate + 5-10-Methylenetetrahydrofolate <=> Tetrahydrofolate + 2-Dehydropantoate in the cytosol. 3-CH3-2-OXOBUTANOATE-OH-CH3-XFER-RXN (EC 2.1.2.11), encoded by bfr:BF2163.
- Pantoate + NADP <=> 2-Dehydropantoate + NADPH + H+ in the cytosol. (R)-Pantoate:NADP+ 2-oxidoreductase (EC 1.1.1.169), encoded by bfr:BF4580 or sdz:Asd1617_00381.
- Pantetheine + ATP <=> Phosphopantetheine + ADP + H+ in the cytosol. ATP:pantothenate 4'-phosphotransferase (EC 2.7.1.33, 2.7.1.34), encoded by bfs:BF9343_0946.
- Phosphopantetheine + ATP => Dephospho-CoA + PPi in the cytosol. Pantetheine-Phosphate Adenylyltransferase (EC 2.7.7.3), encoded by bfr:BF4546.
- ATP + Dephospho-CoA => ADP + CoA + H+ in the cytosol. Dephospho-Coa Kinase (EC 2.7.1.24), encoded by pdt:Prede_1602 or bfr:BF1202.
- PAN + ATP <=> 4-phosphopantothenate + ADP + H+ in the cytosol. ATP:pantothenate 4'-phosphotransferase (EC 2.7.1.33), encoded by bfs:BF9343_0946.
- 4-phosphopantothenate + CTP + L-Cysteine => PPi + CMP + 2 H+ + (R)-4'-Phosphopantothenoyl-L-cysteine in the cytosol. (R)-4'-Phosphopantothenate:L-Cysteine Ligase (EC 6.3.2.5), encoded by bfr:BF2979.
- N-Pantothenoylcysteine + ATP <=> (R)-4'-Phosphopantothenoyl-L-cysteine + ADP + H+ in the cytosol. ATP:pantothenate 4'-phosphotransferase (EC 2.7.1.33), encoded by bfs:BF9343_0946.
- (R)-4'-Phosphopantothenoyl-L-cysteine + H+ => CO2 + Phosphopantetheine in the cytosol. N-[(R)-4'-Phosphopantothenoyl]-L-cysteine carboxy-lyase (EC 4.1.1.36), encoded by bfr:BF2979.

Genes: bfb:VU15_16860, bhf:C3V43_02200, bfr:BF4546, bfr:BF3761, bfr:BF3762, bfs:BF9343_0946, bfr:BF4580, sdz:Asd1617_00381, bfr:BF2163, pdt:Prede_1602, bfr:BF1202, bfr:BF2979, bfs:BF9343_3453

Subsystem: Pantothenate and CoA biosynthesis